One subsystem of Gut microbiome atlas model msp_1182, a genome-scale metabolic model of Verrucomicrobia bacterium CIM:MAG 792 1 (metagenomic species pangenome msp_1182): 6 reactions.
The model file names no subsystems; reactions are grouped by the subsystem or pathway that their identifiers have in BiGG, VMH, KEGG or MetaCyc, so a group may be only a fragment of its pathway.

1. 2,5-Diamino-6-hydroxy-4-(5-phosphoribosylamino)-pyrimidine, EC 3.5.4.26
   H2O + H+ + 2,5-Diamino-6-(5'-phosphoribosylamino)-4-pyrimidineone -> NH3 + 5-Amino-6--5-phosphoribosylaminouracil  (cytosol)

2. 5-amino-6-(5-phosphoribitylamino)uracil:NADP+ 1'-oxidoreductase, EC 1.1.1.193
   NADPH + H+ + 5-Amino-6--5-phosphoribosylaminouracil -> NADP + 5-Amino-6--5-phosphoribitylaminouracil  (cytosol)

3. 6,7-Dimethyl-8-(1-D-ribityl)lumazine:6,7-dimethyl-8-(1-D-ribityl), EC 2.5.1.9
   2 6-7-Dimethyl-8--1-D-ribityllumazine -> Riboflavin + 4--1-D-Ribitylamino-5-aminouracil  (cytosol)

4. ATP:riboflavin 5'-phosphotransferase, EC 2.7.1.26
   ATP + Riboflavin -> ADP + FMN  (cytosol)

5. ATP:FMN adenylyltransferase, EC 2.7.7.2
   ATP + FMN -> PPi + FAD  (cytosol)

6. 6,7-Dimethyl-8-(1-D-ribityl)lumazine:6,7-dimethyl-8-(1-D-ribityl), EC 2.5.1.9
   4--1-D-Ribitylamino-5-aminouracil + 3-4-dihydroxy-2-butanone4-phosphate <-> 2 H2O + Phosphate + H+ + 6-7-Dimethyl-8--1-D-ribityllumazine  (cytosol)

Subsystem: Riboflavin metabolism